One subsystem of EMBL GEMs Peptoniphilus obesi ph1, a genome-scale metabolic model of Peptoniphilus obesi ph1: 74 reactions and 47 genes.
The model file names no subsystems; reactions are grouped by the subsystem or pathway that their identifiers have in BiGG, VMH, KEGG or MetaCyc, so a group may be only a fragment of its pathway.

- 4-amino-4-deoxychorismate => 4-Aminobenzoate + H+ + Pyruvate in the cytosol. 4-aminobenzoate synthase (EC 4.1.3.38), encoded by WP_019131921.1.
- 4-Aminobenzoate + 6-hydroxymethyl-dihydropterin pyrophosphate => Dihydropteroate + Diphosphate in the cytosol. Dihydropteroate synthase (EC 2.5.1.15), encoded by WP_019133038.1.
- ATP + Dihydropteroate + L-Glutamate => ADP + 7,8-Dihydrofolate + H+ + Phosphate in the cytosol. Dihydrofolate synthase (EC 6.3.2.17), encoded by WP_019132101.1 or WP_019132337.1.
- 7,8-Dihydrofolate + H+ + NADPH <=> NADP+ + 5,6,7,8-Tetrahydrofolate in the cytosol. Dihydrofolate reductase (EC 1.5.1.3), no gene assigned.
- Glyceraldehyde 3-phosphate + H+ + Pyruvate => CO2 + 1-deoxy-D-xylulose 5-phosphate in the cytosol. 1-deoxy-D-xylulose 5-phosphate synthase (EC 2.2.1.7), no gene assigned.
- 1-deoxy-D-xylulose 5-phosphate + H+ + NADPH => 2-C-methyl-D-erythritol 4-phosphate + NADP+ in the cytosol. 1-deoxy-D-xylulose reductoisomerase (EC 1.1.1.267), no gene assigned.
- 2-C-methyl-D-erythritol 4-phosphate + CTP + H+ => 4-(cytidine 5'-diphospho)-2-C-methyl-D-erythritol + Diphosphate in the cytosol. 2-C-methyl-D-erythritol 4-phosphate cytidylyltransferase (EC 2.7.7.60), encoded by WP_019131663.1.
- 4-(cytidine 5'-diphospho)-2-C-methyl-D-erythritol + ATP => 2-phospho-4-(cytidine 5'-diphospho)-2-C-methyl-D-erythritol + ADP + H+ in the cytosol. 4-(cytidine 5'-diphospho)-2-C-methyl-D-erythritol kinase (EC 2.7.1.148), encoded by WP_036738672.1.
- 2-phospho-4-(cytidine 5'-diphospho)-2-C-methyl-D-erythritol => 2-C-methyl-D-erythritol 2,4-cyclodiphosphate + CMP in the cytosol. 2-C-methyl-D-erythritol 2,4-cyclodiphosphate synthase (EC 4.6.1.12), encoded by WP_019131662.1.
- 2-C-methyl-D-erythritol 2,4-cyclodiphosphate + NADH => 1-hydroxy-2-methyl-2-(E)-butenyl 4-diphosphate + H2O + NAD+ in the cytosol. 2C-methyl-D-erythritol 2,4 cyclodiphosphate dehydratase, encoded by WP_019132487.1.
- H+ + 1-hydroxy-2-methyl-2-(E)-butenyl 4-diphosphate + NADH => Dimethylallyl diphosphate + H2O + NAD+ in the cytosol. 1-hydroxy-2-methyl-2-(E)-butenyl 4-diphosphate reductase (dmpp) (EC 1.17.1.2), encoded by WP_019132615.1.
- Dimethylallyl diphosphate + Isopentenyl diphosphate => Geranyl diphosphate + Diphosphate in the cytosol. Dimethylallyltranstransferase (EC 2.5.1.1), encoded by WP_051008336.1.
- Geranyl diphosphate + Isopentenyl diphosphate => Farnesyl diphosphate + Diphosphate in the cytosol. Geranyltranstransferase (EC 2.5.1.10), encoded by WP_051008336.1.
- Farnesyl diphosphate + 5 Isopentenyl diphosphate => All-trans-Octaprenyl diphosphate + 5 Diphosphate in the cytosol. Octaprenyl pyrophosphate synthase (EC 2.5.1.90), no gene assigned.
- 1,4-Dihydroxy-2-naphthoate + H+ + All-trans-Octaprenyl diphosphate => 2-Demethylmenaquinol 8 + CO2 + Diphosphate in the cytosol. 1,4-dihydroxy-2-naphthoate octaprenyltransferase (EC 2.5.1.74), no gene assigned.
- 2-Demethylmenaquinol 8 + S-Adenosyl-L-methionine => S-Adenosyl-L-homocysteine + H+ + Menaquinol 8 in the cytosol. S-adenosylmethione:2-demthylmenaquinole methyltransferase (menaquinone 8) (EC 2.1.1.163), encoded by WP_019132783.1.
- Farnesyl diphosphate + 8 Isopentenyl diphosphate => 8 Diphosphate + Undecaprenyl diphosphate in the cytosol. Undecaprenyl diphosphate synthase (EC 2.5.1, 2.5.1.31, 2.5.1.), encoded by WP_019132490.1.
- Isopentenyl diphosphate <=> Dimethylallyl diphosphate in the cytosol. Isopentenyl-diphosphate D-isomerase (EC 5.3.3.2), encoded by WP_019131968.1 or WP_019133128.1.
- H+ + 1-hydroxy-2-methyl-2-(E)-butenyl 4-diphosphate + NADH => H2O + Isopentenyl diphosphate + NAD+ in the cytosol. 1-hydroxy-2-methyl-2-(E)-butenyl 4-diphosphate reductase (ipdp) (EC 1.17.1.2), encoded by WP_019132615.1.
- 1-deoxy-D-xylulose 5-phosphate + NAD+ + O-Phospho-4-hydroxy-L-threonine => CO2 + H+ + 2 H2O + NADH + Pyridoxine 5'-phosphate + Phosphate in the cytosol. Pyridoxine 5'-phosphate synthase, no gene assigned.
- H2O + Pyridoxine 5'-phosphate => Phosphate + Pyridoxine in the cytosol. Pyridoxine 5-phosphate phosphatase (EC 3.1.3.74), encoded by WP_019132377.1.
- L-Aspartate + Ubiquinone-8 => H+ + Iminoaspartate + Ubiquinol-8 in the cytosol. L-aspartate oxidase, no gene assigned.
- Dihydroxyacetone phosphate + Iminoaspartate => 2 H2O + Phosphate + Quinolinate in the cytosol. Quinolinate synthase (EC 2.5.1.72), encoded by WP_019131752.1.
- 2 H+ + 5-Phospho-alpha-D-ribose 1-diphosphate + Quinolinate => CO2 + Nicotinate D-ribonucleotide + Diphosphate in the cytosol. Nicotinate-nucleotide diphosphorylase (carboxylating) (EC 2.4.2.19), encoded by WP_019131754.1.
- Dethiobiotin + 2 Sulfur <=> Biotin + Hydrogen sulfide in the cytosol. Biotin synthase (EC 2.8.1.6), no gene assigned.
- D-Ribulose 5-phosphate => 3,4-dihydroxy-2-butanone 4-phosphate + Formate + H+ in the cytosol. 3,4-Dihydroxy-2-butanone-4-phosphate synthase (EC 4.1.99.12), encoded by WP_019132087.1.
- 4-(1-D-Ribitylamino)-5-aminouracil + 3,4-dihydroxy-2-butanone 4-phosphate => 6,7-Dimethyl-8-(1-D-ribityl)lumazine + 2 H2O + Phosphate in the cytosol. Riboflavin synthase (EC 2.5.1.78), encoded by WP_019132088.1 or (WP_019132086.1 and WP_019132088.1).
- 2 6,7-Dimethyl-8-(1-D-ribityl)lumazine => 4-(1-D-Ribitylamino)-5-aminouracil + Riboflavin in the cytosol. Riboflavin synthase (EC 2.5.1.9), encoded by WP_019132088.1 or (WP_019132086.1 and WP_019132088.1).
- ATP + Riboflavin => ADP + FMN + H+ in the cytosol. Riboflavin kinase (EC 2.7.1.26), encoded by WP_019132432.1.
- ATP + FMN + H+ => FAD + Diphosphate in the cytosol. FMN adenylyltransferase (EC 2.7.7.2), encoded by WP_019132432.1.
- FMN + H+ + NADH => Reduced FMN + NAD+ in the cytosol. FMN reductase (EC 1.5.1.42), encoded by WP_019132166.1.
- 2,3-dihydroxybenzoylserine + H2O => 2,3-Dihydroxybenzoate + H+ + L-Serine in the cytosol. 2 3 dihydroxybenzoylserine hydrolase, no gene assigned.
- 2,3-Dihydroxybenzoate + ATP + H+ => (2,3-Dihydroxybenzoyl)adenylate + Diphosphate in the cytosol. 2,3-dihydroxybenzoate adenylate synthase (EC 2.7.7.58), encoded by WP_019132970.1.
- 3 (2,3-Dihydroxybenzoyl)adenylate + 3 L-seryl-AMP => 6 AMP + Enterochelin + 9 H+ in the cytosol. Enterochelin synthase, no gene assigned.
- ATP + H+ + L-Serine <=> Diphosphate + L-seryl-AMP in the cytosol. (L-seryl)adenylate synthase, no gene assigned.
- D-Erythrose 4-phosphate + H2O + NAD+ <=> 4-Phospho-D-erythronate + 2 H+ + NADH in the cytosol. Erythrose 4-phosphate dehydrogenase (EC 1.2.1.72), encoded by WP_019133020.1.
- 4-Phospho-D-erythronate + NAD+ <=> H+ + NADH + 2-Oxo-3-hydroxy-4-phosphobutanoate in the cytosol. Erythronate 4-phosphate (4per) dehydrogenase (EC 1.1.1.290), encoded by WP_019133146.1.
- L-Glutamate + 2-Oxo-3-hydroxy-4-phosphobutanoate <=> 2-Oxoglutarate + O-Phospho-4-hydroxy-L-threonine in the cytosol. O-Phospho-4-hydroxy-L-threonine:2-oxoglutarate aminotransferase (EC 2.6.1.52), encoded by WP_019133009.1.
- H2O + O-Phospho-4-hydroxy-L-threonine => 4-Hydroxy-L-threonine + Phosphate in the cytosol. 4-Hydroxy-L-threonine synthase (EC 4.2.3.1), encoded by WP_019132585.1.
- 4-Hydroxy-L-threonine + ATP => ADP + H+ + O-Phospho-4-hydroxy-L-threonine in the cytosol. 4-Hydroxy-L-threonine kinase (EC 2.7.1), no gene assigned.
- Oxidized glutathione + H+ + NADPH <=> 2 Reduced glutathione + NADP+ in the cytosol. Glutathione oxidoreductase (EC 1.8.1.7), no gene assigned.
- GTP + H2O => 2-Amino-4-hydroxy-6-(erythro-1,2,3-trihydroxypropyl)dihydropteridine triphosphate + Formate + H+ in the cytosol. GTP cyclohydrolase I (EC 3.5.4.16), encoded by WP_019133043.1.
- 2-Amino-4-hydroxy-6-(erythro-1,2,3-trihydroxypropyl)dihydropteridine triphosphate + H2O => Dihydroneopterin monophosphate + H+ + Diphosphate in the cytosol. Dihydroneopterin triphosphate pyrophosphatase (EC 3.6.1.67), encoded by WP_019133162.1 or WP_019133222.1.
- Dihydroneopterin monophosphate + H2O => Dihydroneopterin + Phosphate in the cytosol. Dihydroneopterin monophosphate dephosphorylase (EC 3.6.1.-), encoded by WP_019133162.1 or WP_019133222.1.
- Dihydroneopterin <=> 6-hydroxymethyl dihydropterin + Glycolaldehyde in the cytosol. Dihydroneopterin aldolase reversible (EC 4.1.2.25), encoded by WP_019131661.1.
- 6-hydroxymethyl dihydropterin + ATP => 6-hydroxymethyl-dihydropterin pyrophosphate + AMP + H+ in the cytosol. 6-hydroxymethyl-dihydropterin pyrophosphokinase (EC 2.7.6.3), no gene assigned.
- GTP + 3 H2O => 2,5-Diamino-6-(ribosylamino)-4-(3H)-pyrimidinone 5'-phosphate + Formate + 2 H+ + Diphosphate in the cytosol. GTP cyclohydrolase II (25drapp) (EC 3.5.4.25), encoded by WP_019132087.1.
- 2,5-Diamino-6-(ribosylamino)-4-(3H)-pyrimidinone 5'-phosphate + H+ + H2O => 5-Amino-6-(5'-phosphoribosylamino)uracil + Ammonium in the cytosol. Diaminohydroxyphosphoribosylaminopryrimidine deaminase (25drapp) (EC 3.5.4.26), no gene assigned.
- 5-Amino-6-(5'-phosphoribosylamino)uracil + H+ + NADPH => 5-Amino-6-(5'-phosphoribitylamino)uracil + NADP+ in the cytosol. 5-amino-6-(5-phosphoribosylamino)uracil reductase (EC 1.1.1.193), encoded by WP_019132085.1.
- 5-Amino-6-(5'-phosphoribitylamino)uracil + H2O => 4-(1-D-Ribitylamino)-5-aminouracil + Phosphate in the cytosol. Pyrimidine phosphatase (EC 3.1.3.-), no gene assigned.
- ATP + GTP => AMP + Guanosine 3'-diphosphate 5'-triphosphate + H+ in the cytosol. GTP diphosphokinase (EC 2.7.6.5), encoded by WP_019132507.1 or WP_019132695.1.
- Guanosine 3'-diphosphate 5'-triphosphate + H2O => GTP + Diphosphate in the cytosol. Guanosine 3'-diphosphate 5'-triphosphate 3'-diphosphatase (EC 3.1.7.2), no gene assigned.
- H2O + NAD+ => AMP + 2 H+ + NMN in the cytosol. NAD diphosphatase (EC 3.6.1.9), encoded by WP_019132610.1.
- ATP + H+ + NMN => NAD+ + Diphosphate in the cytosol. Nicotinamide-nucleotide adenylyltransferase (EC 2.7.7.18), encoded by WP_019132595.1.
- ATP + NAD+ => ADP + H+ + NADP+ in the cytosol. NAD kinase (EC 2.7.1.23), encoded by WP_019133122.1.
- ATP + Deamino-NAD+ + Ammonium => AMP + H+ + NAD+ + Diphosphate in the cytosol. NAD synthase (nh3) (EC 6.3.1.5), encoded by WP_019131724.1.
- H2O + Nicotinamide => Nicotinate + Ammonium in the cytosol. Nicotinamidase (EC 3.5.1.19), encoded by WP_019131650.1 or WP_019132257.1.
- O-Succinylbenzoyl-CoA => CoA + 1,4-Dihydroxy-2-naphthoate in the cytosol. Naphthoate synthase (EC 4.1.3.36), no gene assigned.
- ATP + (R)-Pantothenate => D-4'-Phosphopantothenate + ADP + H+ in the cytosol. Pantothenate kinase (EC 2.7.1.33), encoded by WP_019132854.1.
- D-4'-Phosphopantothenate + CTP + L-Cysteine => N-((R)-4-Phosphopantothenoyl)-L-cysteine + CMP + H+ + Diphosphate in the cytosol. Phosphopantothenate-cysteine ligase (EC 6.3.2.5), encoded by WP_036738073.1.
- N-((R)-4-Phosphopantothenoyl)-L-cysteine + H+ => CO2 + Pantetheine 4'-phosphate in the cytosol. Phosphopantothenoylcysteine decarboxylase (EC 4.1.1.36), encoded by WP_036738073.1.
- ATP + H+ + Pantetheine 4'-phosphate => Dephospho-CoA + Diphosphate in the cytosol. Pantetheine-phosphate adenylyltransferase (EC 2.7.7.3), encoded by WP_019132350.1.
- ATP + Dephospho-CoA => ADP + CoA + H+ in the cytosol. Dephospho-CoA kinase (EC 2.7.1.24), encoded by WP_019132692.1.
- ATP + Thiamin => ADP + H+ + Thiamin monophosphate in the cytosol. Thiamine kinase (EC 2.7.1.89), no gene assigned.
- ATP + Thiamin monophosphate => ADP + Thiamine diphosphate in the cytosol. Thiamine-phosphate kinase (EC 2.7.4.16), no gene assigned.
- 5'-Deoxyadenosine + H2O => 5'-deoxyribose + Adenine in the cytosol. 5'-deoxyadenosine nuclosidase, no gene assigned.
- [2Fe-2S] iron-sulfur cluster + S-Adenosyl-L-methionine + Dethiobiotin => [2Fe-1S] desulfurated iron-sulfur cluster + Biotin + 5'-Deoxyadenosine + H+ + L-Methionine in the cytosol. Biotin synthase, encoded by WP_019133037.1.
- [2Fe-1S] desulfurated iron-sulfur cluster + IscS with bound sulfur + IscU scaffold protein => 4 H+ + IscS sulfur acceptor protein + IscU with bound [2Fe-2S] cluster in the cytosol. ISC [2Fe-2S] regeneration, no gene assigned.
- L-Cysteine + IscS sulfur acceptor protein => L-Alanine + IscS with bound sulfur in the cytosol. ISC Cysteine desulfuration, encoded by WP_019132399.1.
- 4 H+ + IscU with bound [2Fe-2S] cluster => [2Fe-2S] iron-sulfur cluster + IscU scaffold protein in the cytosol. ISC [2Fe-2S] Transfer, no gene assigned.
- 2 [4Fe-4S] iron-sulfur cluster + 2 H+ + Hydrogen peroxide => 2 [3Fe-4S] damaged iron-sulfur cluster + 2 Fe3+ + 2 H2O in the cytosol. Iron-sulfur cluster damage (peroxide, spontaneous), spontaneous (no gene).
- [3Fe-4S] damaged iron-sulfur cluster + Fe2+ => [4Fe-4S] iron-sulfur cluster in the cytosol. Iron-sulfur cluster repair, encoded by WP_019131997.1.
- ATP + Pyridoxal => ADP + H+ + Pyridoxal 5'-phosphate in the cytosol. Pyridoxal kinase (EC 2.7.1.35), no gene assigned.
- H2O + Pyridoxal 5'-phosphate => Phosphate + Pyridoxal in the cytosol. Pyridoxal 5-phosphate phosphatase (EC 3.1.3.74), encoded by WP_019132377.1.

Genes: WP_019132585.1, WP_019131921.1, WP_019132783.1, WP_019132085.1, WP_019133037.1, WP_036738672.1, WP_019132087.1, WP_019132970.1, WP_019132101.1, WP_019132337.1, WP_019131661.1, WP_019133038.1, WP_051008336.1, WP_019132615.1, WP_019133162.1, WP_019133222.1, WP_019132692.1, WP_019133020.1, WP_019131997.1, WP_019132432.1, WP_019132166.1, WP_019133043.1, WP_019132507.1, WP_019132695.1, WP_019132399.1, WP_019131968.1, WP_019133128.1, WP_019132487.1, WP_019131662.1, WP_019131663.1, WP_019132610.1, WP_019133122.1, WP_019131724.1, WP_019132595.1, WP_019131650.1, WP_019132257.1, WP_019131754.1, WP_019133009.1, WP_019132377.1, WP_019133146.1, WP_019132854.1, WP_036738073.1, WP_019132350.1, WP_019131752.1, WP_019132088.1, WP_019132086.1, WP_019132490.1

Subsystem: Cofactor and Prosthetic Group Biosynthesis